De Novo Triacylglycerol Biosynthesis TG(8:0/17:0/15:0) (SMP0026807, PW027682)

Organism: Homo sapiens
Category: Metabolic

Summary
A triglyceride (TG, triacylglycerol, TAG, or triacylglyceride) is an ester derived from glycerol and three fatty acids. Triglycerides are the main constituents of body fat in humans and other animals, as well as vegetable fat. They are also present in the blood to enable the bidirectional transference of adipose fat and blood glucose from the liver, and are a major component of human skin oils. (Wikipedia) De novo biosynthesis of triglycerides is also known as the phosphatidic acid pathway, and it is mainly associated with the liver and adipose tissue. All membrane-localized enzymes are coloured dark green in the image. First, dihydroxyacetone phosphate (or glycerone phosphate) from glycolysis is used by the cytosolic enzyme glycerol-3-phosphate dehydrogenase [NAD(+)] to synthesize sn-glycerol 3-phosphate. Second, the mitochondrial outer membrane enzyme glycerol-3-phosphate acyltransferase esterifies an acyl-group to the sn-1 position of sn-glycerol 3-phosphate to form 1-acyl-sn-glycerol 3-phosphate (lysophosphatidic acid or LPA). The next three steps are localized to the endoplasmic reticulum membrane. The enzyme 1-acyl-sn-glycerol-3-phosphate acyltransferase converts LPA into phosphatidic acid (1,2-diacyl-sn-glycerol 3-phosphate) by esterifying an acyl-group to the sn-2 position of the glycerol backbone. Next, magnesium-dependent phosphatidate phosphatase catalyzes the conversion of phosphatidic acid into diacylglycerol. Last, the enzyme diacylglycerol O-acyltransferase synthesizes triacylglycerol from diacylglycerol and a fatty acyl-CoA.

Steps
1. NADH + Dihydroxyacetone phosphate + Hydrogen Ion => NAD + Glycerol 3-phosphate; enzyme: Glycerol-3-phosphate dehydrogenase [NAD(+)], cytoplasmic (GPD1)
2. Octanoyl-CoA + Glycerol 3-phosphate => Coenzyme A + LPA(8:0/0:0); enzyme: Glycerol-3-phosphate acyltransferase 1, mitochondrial (GPAM)
3. LPA(8:0/0:0) + Heptadecanoyl-CoA => Coenzyme A + PA(8:0/17:0); enzyme: 1-acyl-sn-glycerol-3-phosphate acyltransferase alpha (AGPAT1)
4. Water + PA(8:0/17:0) => Phosphate + DG(8:0/17:0/0:0); enzyme: Phosphatidate phosphatase LPIN1 (LPIN1)
5. Pentadecanoyl-CoA + DG(8:0/17:0/0:0) => Coenzyme A + TG(8:0/17:0/15:0); enzyme: Diacylglycerol O-acyltransferase 1 (DGAT1)

Linked pathways
Glycolysis via Dihydroxyacetone phosphate

Proteins
Glycerol-3-phosphate acyltransferase 1, mitochondrial (GPAM, Q9HCL2); Glycerol-3-phosphate dehydrogenase [NAD(+)], cytoplasmic (GPD1, P21695); 1-acyl-sn-glycerol-3-phosphate acyltransferase alpha (AGPAT1, Q99943); Diacylglycerol O-acyltransferase 1 (DGAT1, O75907); Phosphatidate phosphatase LPIN1 (LPIN1, Q14693)

Metabolites
Coenzyme A; DG(8:0/17:0/0:0); Dihydroxyacetone phosphate; Glycerol 3-phosphate; Heptadecanoyl-CoA; Hydrogen Ion; LPA(8:0/0:0); NAD; NADH; Octanoyl-CoA; PA(8:0/17:0); Pentadecanoyl-CoA; Phosphate; TG(8:0/17:0/15:0); Water

References
PMID 18238778, PMID 21873652, PMID 16214399, PMID 8944226, PMID 24549054, PMID 7772607, PMID 14702039, PMID 17974005